adenine and adenosine salvage III in Pseudomonas putida KT2440
Subsystem of RA7 (SystemsBioinformatics/pub-data), a genome-scale metabolic model of Pseudomonas putida KT2440. It holds 3 reactions and 2 genes.

1. adenosine phosphorylase (ADENPHOSPHOR-RXN), EC 2.4.2.1
   adenosine + phosphate <-> adenine + alpha-D-ribose-1-phosphate  (system)
   Genes: PP_4248

2. inosine phosphorylase (INOPHOSPHOR-RXN), EC 2.4.2.1
   inosine + phosphate <-> hypoxanthine + alpha-D-ribose-1-phosphate  (system)
   Genes: PP_4248
   Evidence: PMID 11337031

3. adenosine deaminase (ADENODEAMIN-RXN), EC 3.5.4.4
   adenosine + H+ + H2O -> ammonium + inosine  (system)
   Genes: PP_0591

Genes: PP_4248, PP_0591